Prokaryote_Universal (emmamglass/reconstructor): Reactions with no subsystem (part 11 of 42)
Organism: an organism or community that the file does not name
10670 reactions.

reaction | equation | compartment | EC | gene rule | PMID
alcohol dehydrogenase [NAD(P)+] | NADP + H+ + (+)-trans-verbenol <-> NADPH + 4-isopropylcyclohexenecarbaldehyde | cytosol | 1.1.1.71 | - | -
alcohol dehydrogenase [NAD(P)+] | NAD + H+ + (+)-trans-verbenol <-> NADH + 4-isopropylcyclohexenecarbaldehyde | cytosol | 1.1.1.71 | - | -
alcohol dehydrogenase [NAD(P)+] | NADP + H+ + Neral <-> NADPH + 4-isopropylcyclohexenecarbaldehyde | cytosol | 1.1.1.71 | - | -
alcohol dehydrogenase [NAD(P)+] | NAD + H+ + Neral <-> NADH + 4-isopropylcyclohexenecarbaldehyde | cytosol | 1.1.1.71 | - | -
Aldehyde Dehydrogenase [Nad(P)+] | H2O + NADP + 4-isopropylcyclohexenecarbaldehyde -> NADPH + 4 H+ + Perillic acid | cytosol | 1.2.1.5 | - | -
Perillic Acid Coa Ligase Adp Forming | ATP + 2 CoA + H+ + 2 Perillic acid <-> H2O + ADP + Phosphate + 2 Perillyl-CoA | cytosol | - | - | -
Perillic Acid Coa Ligase Amp Forming | ATP + 2 CoA + 2 Perillic acid <-> H2O + PPi + AMP + 2 Perillyl-CoA | cytosol | - | - | -
Aldehyde Dehydrogenase [Nad(P)+] | H2O + NAD + 4-isopropylcyclohexenecarbaldehyde -> NADH + 4 H+ + Perillic acid | cytosol | 1.2.1.5 | - | -
Aldehyde Dehydrogenase [Nad(P)+] | NADH + Decanoate -> H2O + NAD + 2 H+ + 4-isopropylcyclohexenecarbaldehyde | cytosol | 1.2.1.5 | - | -
Aldehyde Dehydrogenase [Nad(P)+] | H2O + NADP + (R)-(+)-Citronellal <-> NADPH + Decanoate | cytosol | 1.2.1.5 | - | -
Aldehyde Dehydrogenase [Nad(P)+] | H2O + NAD + (R)-(+)-Citronellal <-> NADH + Decanoate | cytosol | 1.2.1.5 | - | -
Aldehyde Dehydrogenase [Nad(P)+] | H2O + NADP + (S)-(-)-Citronellal <-> NADPH + Decanoate | cytosol | 1.2.1.5 | - | -
Aldehyde Dehydrogenase [Nad(P)+] | H2O + NAD + (S)-(-)-Citronellal <-> NADH + Decanoate | cytosol | 1.2.1.5 | - | -
Aldehyde Dehydrogenase [Nad(P)+] | H2O + NADP + Decanal <-> NADPH + 2 H+ + Decanoate | cytosol | 1.2.1.5 | - | -
Aldehyde Dehydrogenase [Nad(P)+] | H2O + NADP + 2 H+ + Geranial <-> NADPH + Decanoate | cytosol | 1.2.1.5 | - | -
Aldehyde Dehydrogenase [Nad(P)+] | H2O + NAD + 2 H+ + Geranial <-> NADH + Decanoate | cytosol | 1.2.1.5 | - | -
fatty-acyl-CoA synthase (n-C12:0CoA) | 2 NADPH + 3 H+ + Malonyl-CoA + Decanoyl-CoA -> H2O + 2 NADP + CoA + CO2 + Lauroyl-CoA | cytosol | - | - | -
fatty-acyl-CoA synthase (n-C14:0CoA) | 2 NADPH + 3 H+ + Malonyl-CoA + Lauroyl-CoA -> H2O + 2 NADP + CoA + CO2 + Myristoyl-CoA | cytosol | - | - | -
fatty-acyl-CoA synthase (n-C16:0CoA) | 2 NADPH + 3 H+ + Malonyl-CoA + Myristoyl-CoA -> H2O + 2 NADP + CoA + CO2 + Palmitoyl-CoA | cytosol | - | - | -
hexadecanal:NAD+ oxidoreductase (CoA-acylating) | NAD + CoA + Hexadecanal <-> NADH + H+ + Palmitoyl-CoA | cytosol | 1.2.1.42 | - | -
Palmitoyl-CoA:ecdysone O-palmitoyltransferase | Palmitoyl-CoA + Ecdysone <-> CoA + Ecdysone palmitate | cytosol | 2.3.1.139 | - | -
acyl-CoA dehydrogenase (hexadecanoyl-CoA) | NAD + Palmitoyl-CoA <-> NADH + H+ + (2E)-Hexadecenoyl-CoA | cytosol | - | - | -
rxn03457 | CoA + CO2 + 3-Ketosphingosine <-> L-Serine + H+ + (2E)-Hexadecenoyl-CoA | cytosol | - | - | -
L-serine:NAD+ oxidoreductase (deaminating) | H2O + NAD + L-Serine <-> NADH + NH3 + H+ + Hydroxypyruvate | cytosol | 1.4.1.7 | - | -
Diphosphate:L-Serine O-Phosphotransferase | PPi + L-Serine <-> Phosphate + H+ + phosphoserine | cytosol | 2.7.1.80 | - | -
rxn45672_c | H2S2O3 + phosphoserine <-> Phosphate + L-Selenocysteine | cytosol | 2.8.5.1 | - | -
2,3-Dihydroxybenzoate:L-serine ligase | ATP + L-Serine + 2,3-Dihydroxybenzoate -> ADP + Phosphate + H+ + 2,3-Dihydroxy-N-benzoyl-L-serine | cytosol | 6.3.2.14 | - | -
RXN0-6944 | 2 H2O + (2,3-dihydroxybenzoylserine)3 <-> 2 H+ + 3 2,3-Dihydroxy-N-benzoyl-L-serine | cytosol | - | - | -
rxn44616_c | H2O + (2,3-dihydroxybenzoylserine)2 <-> H+ + 2 2,3-Dihydroxy-N-benzoyl-L-serine | cytosol | - | - | -
rxn48021_c | H2O + (2,3-dihydroxybenzoylserine)3 <-> H+ + 2,3-Dihydroxy-N-benzoyl-L-serine + (2,3-dihydroxybenzoylserine)2 | cytosol | - | - | -
2,3-Dihydroxybenzoate:L-serine ligase | ATP + L-Serine + 2,3-Dihydroxybenzoate -> PPi + AMP + 2 H+ + 2,3-Dihydroxy-N-benzoyl-L-serine | cytosol | 6.3.2.14 | - | -
L-Serine hydro-lyase (adding pyrazole) | L-Serine + Pyrazole <-> H2O + beta-Pyrazol-1-ylalanine | cytosol | 4.2.1.50 | - | -
L-Mimosine amidohydrolase | H2O + L-Mimosine <-> L-Serine + 3-Hydroxy-4H-pyrid-4-one | cytosol | 3.5.1.61 | - | -
L-Serine hydro-lyase (adding homocysteine) | L-Serine + Selenohomocysteine <-> H2O + Selenocystathionine | cytosol | 4.2.1.22 | - | -
rxn43082_c | Selenocystathionine <-> Dehydroalanine + Selenohomocysteine | cytosol | - | - | -
S-Alkyl-L-cysteine S-oxide alkyl-sulfenate-lyase | S-Alkyl-L-cysteine S-oxide <-> Dehydroalanine + Alkyl sulfenate | cytosol | 4.4.1.4 | - | -
Alliinase | S-Alkyl-L-Cysteine-S-Oxides <-> Dehydroalanine + Alkyl-Sulfenates | cytosol | 4.4.1.4 | - | -
rxn40947_c | S-fenclorimyl-L-cysteine <-> Dehydroalanine + 6-chloro-2-phenyl-4-sulfanylpyrimidine | cytosol | - | - | -
rxn42073_c | Thiocysteine + Dehydroalanine -> Cystine | cytosol | - | - | -
Nadh-Dependent Cystine Reductase | NAD + 2 L-Cysteine <-> NADH + H+ + Cystine | cytosol | 1.8.1.6 | - | -
rxn45919_c | Cystine <-> 3 H2O + pyrrothine | cytosol | - | - | -
rxn43523_c | Benzoyl-CoA + pyrrothine -> CoA + benzoyl-pyrrothine | cytosol | - | - | -
rxn45926_c | Cystine + Red-Thioredoxin <-> 2 L-Cysteine + Ox-Thioredoxin | cytosol | - | - | -
S-prenyl-L-cysteine:oxygen oxidoreductase | H2O + O2 + Prenyl-L-cysteine <-> H2O2 + L-Cysteine + Prenal | cytosol | 1.8.3.5 | - | -
Heme C synthase | Heme + 2 L-Cysteine <-> Heme C | cytosol | - | - | -
phosphopantothenate-cysteine ligase | CTP + L-Cysteine + 4-phosphopantothenate -> Phosphate + H+ + CDP + (R)-4'-Phosphopantothenoyl-L-cysteine | cytosol | - | - | -
mevalonate kinase (ctp) | CTP + Mevalonic acid <-> H+ + CDP + 5-phosphomevalonate | cytosol | - | - | -
Lipopolysaccharide synthesis (Ecoli) | 2 UDP-glucose + 4 H+ + 2 CDPethanolamine + 3 CMP-KDO + kdo2-lipid a + 3 ADP-L-glycero-D-manno-heptose <-> 3 ADP + 2 UDP + 3 CMP + 2 CDP + lipopolysaccharide (Ecoli) | cytosol | - | - | -
hydroxymethylpyrimidine kinase (CTP) | CTP + Toxopyrimidine <-> H+ + CDP + 4-Amino-5-phosphomethyl-2-methylpyrimidine | cytosol | - | - | -
CTP:D-fructose-6-phosphate 1-phosphotransferase | CTP + 6-O-phosphonato-beta-D-fructofuranose <-> H+ + CDP + 1,6-di-O-phosphonato-beta-D-fructofuranose | cytosol | 2.7.1.11 | - | -
RXN-11628 | CTP + H+ + (2E,6E,10E)-geranylgeranyl monophosphate <-> CDP + Geranylgeranyl diphosphate | cytosol | 2.7.4.- | - | -
RXN-11629 | CTP + Geranylgeraniol <-> H+ + CDP + (2E,6E,10E)-geranylgeranyl monophosphate | cytosol | 2.7.1.- | - | -
DOLICHOL-KINASE-RXN | CTP + Dolichol <-> H+ + CDP + C80 dolichol phosphate | cytosol | - | - | -
Sucrose-Udp Glucosyltransferase | CDP-glucose + FRUCTOSE <-> Sucrose + CDP | cytosol | 2.4.1.13 | - | -
RXN-9068 | Sucrose + Levan n <-> beta-D-Glucose + 6,6-kestotetraose | cytosol | 2.4.1.10 | - | -
Cholesteryl-beta-D-glucoside glucohydrolase | H2O + Cholesteryl-beta-D-glucoside <-> Cholesterol + beta-D-Glucose | cytosol | 3.2.1.104 | - | -
rxn01059 | NADPH + O2 + H+ + Cholesterol <-> H2O + NADP + Cholesterol-5alpha,6beta-epoxide | cytosol | 1.14.13.- | - | -
rxn03279 | H2O + Cholesterol-5alpha,6beta-epoxide <-> 3beta,5alpha,6beta-Cholestanetriol | cytosol | 3.3.2.- | - | -
5,6beta-epoxy-5beta-cholestan-3beta-ol hydrolase | H2O + Cholesterol-5beta,6beta-epoxide <-> 3beta,5alpha,6beta-Cholestanetriol | cytosol | 3.3.2.11 | - | -
5,6alpha-epoxy-5alpha-cholestan-3beta-ol hydrolase | H2O + Cholesterol-5alpha,6alpha-epoxide <-> 3beta,5alpha,6beta-Cholestanetriol | cytosol | 3.3.2.11 | - | -
Cholesterol,Nadph:Oxygen Oxidoreductase (5Beta,6Beta-Epoxidizing) | NADPH + O2 + H+ + Cholesterol <-> H2O + NADP + Cholesterol-5beta,6beta-epoxide | cytosol | 1.14.13.- | - | -
Cholesterol:oxygen oxidoreductase (side-chain-cleaving) | NADPH + O2 + H+ + Cholesterol -> H2O + NADP + 20alpha-Hydroxycholesterol | cytosol | 1.14.15.6 | - | -
20alpha-Hydroxycholesterol:oxygen oxidoreductase | NADPH + O2 + H+ + 20alpha-Hydroxycholesterol -> H2O + NADP + 20alpha,22beta-Dihydroxycholesterol | cytosol | 1.14.15.6 | - | -
rxn11517 | Cholesterol -> 2 H+ + Provitamin D3 | cytosol | - | - | -
rxn07338 | NADPH + Provitamin D3 -> NADP + 3 H+ + 7-Dehydrodesmosterol | cytosol | 1.3.1.72 | - | -
RXN66-26 | O2 + H+ + 5alpha-Cholesta-7,24-dien-3beta-ol + NADH-P-OR-NOP <-> 2 H2O + 7-Dehydrodesmosterol + NAD(P)+ | cytosol | 1.14.21.6 | - | -
RXN66-26 | O2 + H+ + 5alpha-Cholesta-7,24-dien-3beta-ol + NADH-P-OR-NOP <-> 2 H2O + 7-Dehydrodesmosterol + NAD(P)+ | cytosol | 1.14.21.6 | - | -
7-dehydrodesmosterol desaturase | FAD + 5alpha-Cholesta-7,24-dien-3beta-ol <-> FADH2 + 7-Dehydrodesmosterol | cytosol | - | - | -
desmosterol desaturase | FADH2 + 7-Dehydrodesmosterol <-> FAD + Desmosterol | cytosol | - | - | -
rxn06465 | S-Adenosyl-L-methionine + Desmosterol -> S-Adenosyl-homocysteine + H+ + 24-Methylenecholesterol | cytosol | - | - | -
R04763 | S-Adenosyl-L-methionine + Desmosterol -> S-Adenosyl-homocysteine + 5 H+ + 5,7,22,24(28)-Ergostatetraenol | cytosol | - | - | -
R04763 | S-Adenosyl-L-methionine + Desmosterol -> S-Adenosyl-homocysteine + 5 H+ + 5,7,22,24(28)-Ergostatetraenol | cytosol | - | - | -
R03725 | S-Adenosyl-L-methionine + Desmosterol -> S-Adenosyl-homocysteine + H+ + 24-Methylenecholesterol | cytosol | - | - | -
Methylsterol Monooxygenase | O2 + H+ + 4,4-Dimethyl-5alpha-cholest-7-en-3beta-ol + NADH-P-OR-NOP <-> H2O + 4beta-Hydroxymethyl-4alpha-methyl-5alpha-cholest-7-en-3beta-ol + NAD(P)+ | cytosol | 1.14.13.72 | - | -
4Beta-Hydroxymethyl-4Alpha-Methyl-5Alpha-Cholest-7-En-3Beta-Ol,Nadh:Oxygen Oxidoreductase (Hydroxylating) | NADH + O2 + H+ + 4beta-Hydroxymethyl-4alpha-methyl-5alpha-cholest-7-en-3beta-ol -> 2 H2O + NAD + 3beta-Hydroxy-4beta-methyl-5alpha-cholest-7-ene-4alpha-carbaldehyde | cytosol | 1.14.13.72 | - | -
4,4-dimethyl-5a-cholest-7-en-3b-ol,hydrogen-donor:oxygen | NAD + O2 + 2 H+ + 3beta-Hydroxy-4beta-methyl-5alpha-cholest-7-ene-4alpha-carbaldehyde -> H2O + NADH + 3beta-Hydroxy-4beta-methyl-5alpha-cholest-7-ene-4alpha-carboxylate | cytosol | 1.14.13.72 | - | -
3Beta-Hydroxy-4Beta-Methyl-5Alpha-Cholest-7-Ene-4Alpha-Carboxylate:Nad+ 3-Oxidoreductase (Decarboxylating) | NAD + 3beta-Hydroxy-4beta-methyl-5alpha-cholest-7-ene-4alpha-carboxylate -> NADH + CO2 + 4alpha-Methyl-5alpha-cholest-7-en-3-one | cytosol | 1.1.1.170 | - | -
3Beta-Hydroxy-4Beta-Methyl-5Alpha-Cholest-7-Ene-4Alpha-Carboxylate:Nadp+ 3-Oxidoreductase (Decarboxylating) | NADP + 3beta-Hydroxy-4beta-methyl-5alpha-cholest-7-ene-4alpha-carboxylate -> NADPH + CO2 + 4alpha-Methyl-5alpha-cholest-7-en-3-one | cytosol | 1.1.1.170 | - | -
methylsterol monooxygenase | 3 O2 + 2 H+ + 4,4-Dimethyl-5alpha-cholest-7-en-3beta-ol + 3 NADH-P-OR-NOP <-> 4 H2O + 3beta-Hydroxy-4beta-methyl-5alpha-cholest-7-ene-4alpha-carboxylate + 3 NAD(P)+ | cytosol | 1.14.13.72 | - | -
Methylsterol Monooxygenase | O2 + 3beta-Hydroxy-4beta-methyl-5alpha-cholest-7-ene-4alpha-carbaldehyde + NADH-P-OR-NOP <-> H2O + 3beta-Hydroxy-4beta-methyl-5alpha-cholest-7-ene-4alpha-carboxylate + NAD(P)+ | cytosol | 1.14.13.72 | - | -
4-Methylsterol Oxidase | O2 + 3beta-Hydroxy-4beta-methyl-5alpha-cholest-7-ene-4alpha-carbaldehyde + NADH-P-OR-NOP <-> H2O + 3beta-Hydroxy-4beta-methyl-5alpha-cholest-7-ene-4alpha-carboxylate + NAD(P)+ | cytosol | 1.14.13.72 | - | -
rxn46833_c | 3 O2 + 5 H+ + 4,4-Dimethyl-5alpha-cholest-7-en-3beta-ol + 6 FERROCYTOCHROME-B5 <-> 4 H2O + 3beta-Hydroxy-4beta-methyl-5alpha-cholest-7-ene-4alpha-carboxylate + 6 Cytochromes-B-Oxidized | cytosol | - | - | -
Methylsterol Monooxygenase | O2 + H+ + 3beta-Hydroxy-4beta-methyl-5alpha-cholest-7-ene-4alpha-carbaldehyde + 2 FERROCYTOCHROME-B5 <-> H2O + 3beta-Hydroxy-4beta-methyl-5alpha-cholest-7-ene-4alpha-carboxylate + 2 Cytochromes-B-Oxidized | cytosol | - | - | -
L-ascorbate-cytochrome-b5 reductase | L-Ascorbate + Cytochromes-B-Oxidized <-> 2 H+ + Ascorbate radical + FERROCYTOCHROME-B5 | cytosol | 1.10.2.1 | - | -
Ascorbate Acceptor Oxidoreductase | L-Ascorbate <-> 2 H+ + Ascorbate radical | cytosol | 1.14.-.- | - | -
Fe(III):ascorbate oxidorectuctase (electron-translocating) | L-Ascorbate + fe3 <-> 2 H+ + Ascorbate radical + Fe2+ | cytosol | 1.16.5.1 | - | -
L-Ascorbate Oxidase | O2 + 4 L-Ascorbate <-> 2 H2O + 4 H+ + 4 Ascorbate radical | cytosol | 1.10.3.3 | - | -
Nadh Monodehydroascorbate Oxidoreductase | NAD + L-Ascorbate <-> NADH + H+ + Ascorbate radical | cytosol | - | - | -
RXN-3541 | O2 + L-Ascorbate + 2 H+ <-> 2 H2O + Ascorbate radical | cytosol | 1.10.3.3 | - | -
RXN-3541 | O2 + L-Ascorbate + 2 H+ <-> 2 H2O + Ascorbate radical | cytosol | 1.10.3.3 | - | -
RXN-3541 | O2 + 2 L-Ascorbate <-> 2 H2O + 2 Ascorbate radical | cytosol | 1.10.3.3 | - | -
Fe-enterobactin reduction (Fe(III)-unloading) | Reduced riboflavin + 2 Fe-enterochlin <-> 3 H+ + Riboflavin + 2 Enterobactin + 2 Fe2+ | cytosol | - | - | -
reduced-riboflavin:NADP+ oxidoreductase | NADP + Reduced riboflavin <-> NADPH + 2 H+ + Riboflavin | cytosol | 1.5.1.30, 1.5.1.41 | - | -
ferroxamine reductase | 3 H+ + Reduced riboflavin + 2 Ferroxamine <-> Riboflavin + 2 Fe2+ + 2 ferroxamine minus Fe(3) | cytosol | - | - | -
Reduced-Riboflavin:Nad+ Oxidoreductase | NADH + 2 H+ + Riboflavin <-> NAD + Reduced riboflavin | cytosol | 1.5.1.30, 1.5.1.41 | - | -
coprogen(Fe(III)) reductase | Reduced riboflavin + 2 coprogen -> 3 H+ + Riboflavin + 2 Fe2+ + 2 coprogen unloaded (no Fe(III)) | cytosol | - | - | -
5-hydroxybenzimidazole synthase | H+ + Riboflavin <-> 5-hydroxybenzimidazole + unknown riboflavin degradation product | cytosol | - | - | -
Nicotinate-nucleotide 5-hydroxybenzimidazole phosphoribosyltransferase | Nicotinate ribonucleotide + 5-hydroxybenzimidazole <-> H+ + Niacin + N1-(5-Phospho-alpha-D-ribosyl)-5-hydroxybenzimidazole | cytosol | - | - | -
Nicotinic acid 6-Hydroxylase | 0.5 O2 + Niacin -> 6-Hydroxynicotinate | cytosol | - | - | -
6-Hydroxynicotinate, hydrogen-donor:oxygen oxidoreductase | O2 + 2 H+ + 2 6-Hydroxynicotinate -> 2 CO2 + 2 2,5-Dihydroxypyridine | cytosol | 1.14.99.- | - | -
2,5-Dihydroxypyridine:oxygen 5,6-oxidoreductase | H2O + O2 + 2,5-Dihydroxypyridine -> Formate + 2 H+ + Maleamate | cytosol | - | - | -
R09094 | Formate -> CO2 + H+ | cytosol | - | - | -
2,3-dihydro-2,3-dihydroxybenzoyl-CoA 3,4-didehydroadipyl-CoA semialdehyde-lyase (formate-forming) | 2 H2O + 2,3-Dihydro-2,3-dihydroxybenzoyl-CoA <-> Formate + H+ + (3Z)-6-oxohex-3-enoyl-CoA | cytosol | 4.1.2.44 | - | -
N-Formylmethionylaminoacyl-Trna Deformylase | H2O + Charged-fMET-tRNAs <-> Formate + L-Methionylaminoacyl-tRNAs | cytosol | 3.5.1.27 | - | -
Nitrate-Inducible Formate Dehydrogenase | Formate + H+ + ETR-Quinones <-> CO2 + ETR-Quinols | cytosol | 1.1.5.6, 1.17.5.3 | - | -
D-amino acid dehydrogenase (quinone) | H2O + D-Amino-Acids + ETR-Quinones <-> NH3 + 2-Oxo-carboxylates + ETR-Quinols | cytosol | 1.4.5.1 | - | -
2-Oxo-Acid Carboxy-Lyase (Aldehyde-Forming) | H+ + 2-Oxo-carboxylates <-> CO2 + Aldehydes | cytosol | 4.1.1.1 | - | -
Alcohol Dehydrogenase | NAD + Primary-Alcohols <-> NADH + H+ + Aldehydes | cytosol | 1.1.1.1 | - | -
Alcohol Dehydrogenase | NAD + Primary-Alcohols <-> NADH + H+ + Aldehydes | cytosol | 1.1.1.1 | - | -
alcohol oxidase | O2 + Primary-Alcohols <-> H2O2 + Aldehydes | cytosol | 1.1.3.13 | - | -
Aldehyde Dehydrogenase [Nad(P)+] | H2O + Aldehydes + NAD(P)+ <-> 2 H+ + Carboxylates + NADH-P-OR-NOP | cytosol | 1.2.1.5 | - | -
N-acyl-D-aspartate amidohydrolase | H2O + N-ACYL-D-ASPARTATE <-> D-Aspartate + Carboxylates | cytosol | 3.5.1.83 | - | -
D-aspartate:[beta-GlcNAc-(1->4)-Mur2Ac(oyl-L-Ala-gamma-D-Glu-L-Lys-D-Ala-D-Ala)]n ligase (ADP-forming) | ATP + D-Aspartate + [beta-GlcNAc-(1->4)-Mur2Ac(oyl-L-Ala-gamma-D-Glu-L-Lys-D-Ala-D-Ala)](n) <-> ADP + Phosphate + H+ + [beta-GlcNAc-(1->4)-Mur2Ac(oyl-L-Ala-gamma-D-Glu-6-N-(beta-D-Asp)-L-Lys-D-Ala-D-Ala)]n | cytosol | 6.3.1.12 | - | -
Aslfm | ATP + D-Aspartate + GlcNAc-(1->4)-MurNAc(oyl-L-Ala-gamma-D-Glu-L-Lys-D-Ala-D-Ala)-diphosphoundecaprenol -> ADP + Phosphate + H+ + N-acetylmuramoyl-L-alanyl-D-glutamyl-N-(beta-D-asparatyl)-L-lysyl-D-alanyl-D-alanine-diphosphoundecaprenyl-N-acetylglucosamine | cytosol | 6.3.1.12 | - | -
rxn44161_c | H2O + D-aspartyl-tRNA(Asp) <-> H+ + D-Aspartate + ASP-tRNAs | cytosol | - | - | -
Acyl-Homoserine-Lactone Acylase | H2O + Acyl-homoserine-lactones <-> 2-Aminobutan-4-olide + Carboxylates | cytosol | 3.5.1.97 | - | -
Acyl-homoserine-lactone acylase | H2O + N-(3-hydroxybutanoyl)-L-homoserine lactone <-> (R)-3-Hydroxybutanoate + 2-Aminobutan-4-olide | cytosol | 3.5.1.97 | - | -
Acyl-Homoserine-Lactone Acylase | H2O + N-(3-hydroxybutanoyl)-L-homoserine lactone <-> (R)-3-Hydroxybutanoate + (3S)-2-oxotetrahydrofuran-3-aminium | cytosol | - | - | -
Acyl-Homoserine-Lactone Acylase | H2O + N-(3-Oxohexanoyl)homoserine lactone <-> 3-Oxohexanoate + (3S)-2-oxotetrahydrofuran-3-aminium | cytosol | 3.5.1.97 | - | -
Acyl-homoserine-lactone acylase | H2O + N-(3-Oxohexanoyl)homoserine lactone <-> 3-Oxohexanoate + 2-Aminobutan-4-olide | cytosol | 3.5.1.97 | - | -
Acyl-homoserine-lactone acylase | H2O + N-(octanoyl)-L-homoserine lactone <-> 2-Aminobutan-4-olide + octanoate | cytosol | 3.5.1.97 | - | -
Acyl-homoserine-lactone acylase | H2O + OOHL <-> 2-Aminobutan-4-olide + 3-oxooctanoate | cytosol | 3.5.1.97 | - | -
Acyl-Homoserine-Lactone Acylase | H2O + OOHL <-> (3S)-2-oxotetrahydrofuran-3-aminium + 3-oxooctanoate | cytosol | - | - | -
rxn43370_c | H2O + Acyl-homoserine-lactones <-> (3S)-2-oxotetrahydrofuran-3-aminium + Carboxylates | cytosol | - | - | -
Acyl-Homoserine-Lactone Acylase | H2O + N-Butyryl-L-homoserine lactone <-> Butyrate + (3S)-2-oxotetrahydrofuran-3-aminium | cytosol | - | - | -
Aldehyde Dehydrogenase [Nad(P)+] | H2O + NAD + Butanal <-> NADH + 2 H+ + Butyrate | cytosol | 1.2.1.5 | - | -
4-hydroxybutyrate CoA transferase | Butyryl-CoA + 4-Hydroxybutanoate <-> Butyrate + 4-Hydroxybutyryl-CoA | cytosol | - | - | -
Aldehyde Dehydrogenase [Nad(P)+] | H2O + NADP + Butanal <-> NADPH + 2 H+ + Butyrate | cytosol | 1.2.1.5 | - | -
Aldehyde Dehydrogenase [Nad(P)+] | H2O + NADP + 2-methylpropionaldehyde <-> NADPH + 2 H+ + Butyrate | cytosol | 1.2.1.5 | - | -
Aldehyde Dehydrogenase [Nad(P)+] | H2O + NAD + 2-methylpropionaldehyde <-> NADH + 2 H+ + Butyrate | cytosol | 1.2.1.5 | - | -
Aldehyde Dehydrogenase [Nad(P)+] | H2O + NADP + (Z)-but-2-enal <-> NADPH + Butyrate | cytosol | 1.2.1.5 | - | -
Aldehyde Dehydrogenase [Nad(P)+] | H2O + NAD + (Z)-but-2-enal <-> NADH + Butyrate | cytosol | 1.2.1.5 | - | -
4-hydroxybutyryl-CoA reductase | H+ + 4-Hydroxybutyryl-CoA + NADH-P-OR-NOP <-> CoA + 4-hydroxybutanal + NAD(P)+ | cytosol | - | - | -
4-hydroxybutanal dehydrogenase | H+ + 4-hydroxybutanal + NADH-P-OR-NOP <-> 1,4 butylene glycol + NAD(P)+ | cytosol | 1.1.1.- | - | -
4-hydroxybutanal dehydrogenase | NADPH + H+ + 4-hydroxybutanal <-> NADP + 1,4 butylene glycol | cytosol | 1.1.1.- | - | -
4-hydroxybutanal dehydrogenase | NADH + H+ + 4-hydroxybutanal <-> NAD + 1,4 butylene glycol | cytosol | 1.1.1.- | - | -
(4-hydroxyphenyl)ethan-1-one,NADPH:oxygen oxidoreductase (ester-forming) | O2 + 4'-Hydroxyacetophenone + NADH-P-OR-NOP <-> H2O + 4-Hydroxyphenylacetate + NAD(P)+ | cytosol | 1.14.13.84 | - | -
Phenylacetone Monooxygenase | O2 + H+ + Phenylacetone + NADH-P-OR-NOP <-> H2O + benzylacetate + NAD(P)+ | cytosol | 1.14.13.92 | - | -
6beta-hydroxylase | O2 + H+ + Lithocholate + NADH-P-OR-NOP <-> H2O + Murideoxycholic acid + NAD(P)+ | cytosol | 1.14.13.94 | - | -
rxn44751_c | O2 + Lithocholate + Red-NADPH-Hemoprotein-Reductases <-> H2O + H+ + Murideoxycholic acid + Flavin | cytosol | 1.14.14.138 | - | -
rxn41616_c | O2 + Red-NADPH-Hemoprotein-Reductases + (2R)-2-azaniumyl-3-{[cyano(1H-indol-3-yl)methyl]sulfanyl}propanoate <-> 2 H2O + 2 H+ + HCN + Flavin + (4R)-2-(1H-indol-3-yl)-4,5-dihydrothiazole-4-carboxylate | cytosol | - | - | -
Cyanohydrin Ketone-Lyase | Cyanohydrin <-> HCN + Ketone | cytosol | 4.1.2.10, 4.1.2.11, 4.1.2.46 | - | -
Cyanohydrin ketone-lyase | Cyanohydrin <-> HCN + R-CO-R' | cytosol | - | - | -
Cysteine hydrogen-sulfide-lyase (adding HCN) | HCN + D-Cysteine <-> H+ + H2S + L-3-Cyanoalanine | cytosol | 4.4.1.9 | - | -
Cytochrome P450, Cyp711 Clan  [Sp:A8Itr3_Chlre] | H2O + DNTP <-> H+ + H2S + Paraoxon | cytosol | 1.14.14.1 | - | -
Hydrogen sulfide oxidation | 2 O2 + H2S -> Sulfate + H+ | cytosol | - | - | -
Biotin synthase | H2O + ATP + 2 NAD + H2S + Dethiobiotin -> 2 NADH + PPi + AMP + 3 H+ + BIOT | cytosol | - | - | -
Biotin:Apo-[Acetyl-Coa:Carbondioxide Ligase (Adp-Forming)] Ligase (Amp-Forming) | ATP + BIOT + Apo-[acetyl-CoA carboxylase] <-> PPi + AMP + 2 H+ + Holo-[acetyl-CoA carboxylase] | cytosol | 6.3.4.15 | - | -
Biotin:Apo[Methylmalonyl-Coa:Pyruvate Carboxyltransferase] Ligase (Amp-Forming) | ATP + BIOT + Apo-[methylmalonyl-CoA-carboxyltransferase] <-> PPi + AMP + 2 H+ + Holo-[methylmalonyl-CoA-carboxyltransferase] | cytosol | 6.3.4.9 | - | -
Biotin:apo-[propionyl-CoA:carbon-dioxide ligase (ADP-forming)] | ATP + BIOT + Apo-[propionyl-CoA-carboxylase (ATP-hydrolysing)] <-> PPi + AMP + 2 H+ + Holo-[propionyl-CoA-carboxylase (ATP-hydrolysing)] | cytosol | 6.3.4.10 | - | -
Biotin:Apo-[3-Methylcrotonoyl-Coa:Carbon-Dioxide Ligase (Adp-Forming)] Ligase (Amp-Forming) | ATP + BIOT + Apo-[methylcrotonoyl-CoA-carboxylase] <-> PPi + AMP + 2 H+ + Holo-[methylcrotonoyl-CoA-carboxylase] | cytosol | 6.3.4.11 | - | -
Biotin-[Methylcrotonoyl-Coa-Carboxylase] Ligase | ATP + BIOT + Apo-[methylcrotonoyl-CoA-carboxylase] <-> PPi + AMP + 2 H+ + Holo-[methylcrotonoyl-CoA-carboxylase] | cytosol | 6.3.4.11 | - | -
Biotin sulfoxide reductase | NADH + H+ + d-biotin d-sulfoxide <-> H2O + NAD + BIOT | cytosol | - | - | -
biotin synthase | S + Dethiobiotin <-> 2 H+ + BIOT | cytosol | - | - | -
biotin-[propionyl-CoA-carboxylase (ATP-hydrolysing)] ligase | ATP + BIOT + Apo-Propionyl-CoA-CO2-ligases <-> PPi + AMP + 2 H+ + Propionyl-CoA-CO2-ligases | cytosol | 6.3.4.10 | - | -
RXN0-6277 | d-biotin d-sulfoxide + Red-Thioredoxin <-> H2O + BIOT + Ox-Thioredoxin | cytosol | 1.-.-.- | - | -
rxn47090_c | ATP + BIOT -> PPi + bio-5'-AMP | cytosol | 6.3.4.15 | - | -
rxn48436_c | H2O + biocytin <-> L-Lysine + BIOT | cytosol | - | - | -
D-ornithyl-Nepsilon-L-lysine synthase | ATP + L-Lysine + D-Ornithine -> ADP + Phosphate + H+ + N6-(D-ornithyl)-L-lysine | cytosol | - | - | -
Lysine 2,3-aminomutase | L-Lysine <-> (3R)-3,6-diazaniumylhexanoate | cytosol | 5.4.3.- | - | -
rxn41031_c | ATP + 3-methylcrotonoyl-CoA-carboxylase-lysine + (3R)-3,6-diazaniumylhexanoate <-> PPi + AMP + 2 H+ + EF-P-lysyl-lysine | cytosol | - | - | -
L-Lysine:Oxygen 6-Oxidoreductase (Deaminating) | H2O + O2 + L-Lysine -> NH3 + H2O2 + Allysine | cytosol | - | - | -
rxn41261_c | ATP + L-Lysine + 16S rRNA cytosine <-> PPi + AMP + 2 H+ + Lysidine-tRNA-Ile2 | cytosol | 6.3.4.19 | - | -
rxn46463_c | H2O + (2S)-2,6-diamino-N-[(2S)-1-phenylpropan-2-yl]hexanamide <-> L-Lysine + Dextroamphetamine | cytosol | - | - | -
rxn46756_c | H2O + Peptide-with-C-terminal-Lysine <-> L-Lysine + C-terminal proteinogenic amino-acid residue | cytosol | - | - | -
rxn47319_c | H2O + Dipeptides-With-C-Terminal-Lys <-> L-Lysine + Amino-Acids-20 | cytosol | - | - | -
rxn48488_c | H2O + Peptide-with-N-terminal-Lysine <-> L-Lysine + N-Terminal amino acid | cytosol | 3.4.11.15 | - | -
rxn41202_c | H2O + Charged-fMET-tRNAs <-> N-Formyl-L-methionine + N-Terminal amino acid | cytosol | 3.4.19.7 | - | -
rxn41478_c | H2O + Beta-Aspartyl-Peptides <-> L-Aspartate + N-Terminal amino acid | cytosol | - | - | -
L-aspartate oxidase | L-Aspartate + Ubiquinone-8 -> Iminoaspartate + Ubiquinol-8 | cytosol | - | - | -
L-aspartate oxidase | L-Aspartate + methylmenaquinone 7 <-> Iminoaspartate + methymenaquinol 7 | cytosol | - | - | -
RXN-9771 | H2O + Iminoaspartate -> NH3 + Oxaloacetate | cytosol | - | - | -
methyl-citrate-synthase | H2O + Oxaloacetate + Propionyl-CoA <-> CoA + H+ + Methyl-Citrate | cytosol | - | - | -
methylcitrate-dehydratase | Methyl-Citrate <-> H2O + Methyl-isoaconitate | cytosol | - | - | -
acotinase | H2O + Methyl-isoaconitate <-> Methylisocitrate | cytosol | - | - | -
Methyl-cis-aconitase | 2-Methylcitrate <-> Methylisocitrate | cytosol | - | - | -
L-aspartate:2-oxo acid aminotransferase | L-Aspartate + 2-Oxo acid <-> Oxaloacetate + alpha-Amino acid | cytosol | 2.6.1.- | - | -
Nadh2-Dependent Aspartate Dehydrogenase | H2O + L-Aspartate + NAD(P)+ <-> NH3 + Oxaloacetate + H+ + NADH-P-OR-NOP | cytosol | 1.4.1.21 | - | -
Malate Dehydrogenase [Nad(P)+] | L-Malate + NAD(P)+ <-> Oxaloacetate + H+ + NADH-P-OR-NOP | cytosol | 1.1.1.299 | - | -
Rxni-3.C | L-Malate + Menaquinones <-> Oxaloacetate + MQH2 | cytosol | 1.1.5.4 | - | -
Rxni-3.E | L-Malate + Menaquinones <-> Oxaloacetate + MQH2 | cytosol | 1.1.5.4 | - | -
Aspartate Transaminase | L-Glutamate + Oxaloacetate <-> 2-Oxoglutarate + Aspartate | cytosol | 2.6.1.1 | - | -
RXN0-986 | O2 + 2-Oxoglutarate + 1-ethyladenine -> CO2 + Succinate + Acetaldehyde + Adenine | cytosol | 1.14.11.33 | - | -
3-Hydroxybutan-2-one:D-ribose-5-phosphate aldehydetransferase | (-)-acetoin + alpha-D-Ribose 5-phosphate <-> Acetaldehyde + 1-Deoxy-D-altro-heptulose 7-phosphate | cytosol | 2.2.1.4 | - | -
ethanol:quinone oxidoreductase | Ethanol + Q <-> Acetaldehyde + QH2 | cytosol | 1.1.5.5 | - | -
acetyl-CoA:acetoin O-acetyltransferase | NAD + CoA + (-)-acetoin <-> NADH + Acetyl-CoA + H+ + Acetaldehyde | cytosol | 2.3.1.190 | - | -
Acetyl-CoA:peptide Nalpha-acetyltransferase | Acetyl-CoA + Peptide <-> CoA + H+ + Nalpha-Acetylpeptide | cytosol | 2.3.1.88 | - | -
Acetyl-CoA:D-amino-acid N-acetyltransferase | Acetyl-CoA + D-Amino acid <-> CoA + H+ + N-Acetyl-D-amino acid | cytosol | 2.3.1.36 | - | -
D-amino acid acetyltransferase | Acetyl-CoA + D-Amino-Acids <-> CoA + H+ + N-Acetyl-D-amino acid | cytosol | 2.3.1.36 | - | -
Acyl-CoA:beta-D-galactoside 6-acetyltransferase | Acetyl-CoA + beta-D-Galactoside <-> CoA + 6-Acetyl-beta-D-galactoside | cytosol | 2.3.1.18 | - | -
Acetyl-CoA:monoterpenol O-acetyltransferase | Acetyl-CoA + Monoterpenol <-> CoA + Monoterpenol acetate ester | cytosol | 2.3.1.69 | - | -
acetyl-CoA:2-arylethylamine N-acetyltransferase | Acetyl-CoA + 2-Arylethylamine <-> CoA + H+ + N-Acetyl-2-arylethylamine | cytosol | 2.3.1.87 | - | -
Acetyl-CoA:gentamicin-C N3'-acetyltransferase | Acetyl-CoA + Gentamicin C <-> CoA + H+ + N3'-Acetylgentamicin C | cytosol | 2.3.1.60, 2.3.1.81 | - | -
Acetyl-CoA:alkane-alpha,omega-diamine N-acetyltransferase | Acetyl-CoA + Alkane-alpha,omega-diamine <-> CoA + N-Acetyldiamine | cytosol | 2.3.1.57 | - | -
Acetyl-CoA:alpha-tubulin-L-lysine N(epsilon)-acetyltransferase | Acetyl-CoA + alpha-Tubulin L-lysine <-> CoA + H+ + alpha-Tubulin N6-acetyl-L-lysine | cytosol | 2.3.1.108 | - | -
Acetyl-CoA:ribosomal-protein-L-alanine N-acetyltransferase | Acetyl-CoA + Ribosomal-protein L-alanine <-> CoA + H+ + Ribosomal-protein N-acetyl-L-alanine | cytosol | 2.3.1.128 | - | -
Acetyl-CoA:2-deoxystreptamine-antibiotic N3'-acetyltransferase | Acetyl-CoA + 2-Deoxystreptamine antibiotic <-> CoA + H+ + N3'-Acetyl-2-deoxystreptamine antibiotic | cytosol | 2.3.1.81 | - | -
Acetyl-CoA:carbon-dioxide ligase (ADP-forming) | Acetyl-CoA + Carboxybiotin-carboxyl-carrier protein <-> Malonyl-CoA + Holo-[carboxylase] | cytosol | 6.4.1.2 | - | -
B-Ketoacyl Synthetase (Iso-C17:0) | 12 NADPH + 17 H+ + 6 Malonyl-CoA + Isovaleryl-CoA <-> 5 H2O + 12 NADP + 7 CoA + 6 CO2 + fa11 | cytosol | - | - | -
fatty-acid--CoA ligase (Iso-C17:0) | ATP + CoA + fa11 <-> PPi + AMP + Iso-C17:0 CoA | cytosol | 6.2.1.3 | - | -
B-Ketoacyl Synthetase (Anteiso-C17:0) | 12 NADPH + 17 H+ + 6 Malonyl-CoA + 2-Methylbutyryl-CoA <-> 5 H2O + 12 NADP + 7 CoA + 6 CO2 + fa12 | cytosol | - | - | -
fatty-acid--CoA ligase (anteiso-C17:0) | ATP + CoA + fa12 <-> PPi + AMP + Anteiso-C17:0 CoA | cytosol | 6.2.1.3 | - | -
B-Ketoacyl Synthetase (Iso-C15:0) | 10 NADPH + 14 H+ + 5 Malonyl-CoA + Isovaleryl-CoA <-> 4 H2O + 10 NADP + 6 CoA + 5 CO2 + fa3 | cytosol | - | - | -
fatty-acid--CoA ligase (Iso-C15:0) | ATP + CoA + fa3 <-> PPi + AMP + Iso-C15:0 CoA | cytosol | 6.2.1.3 | - | -
B-Ketoacyl Synthetase (Anteiso-C15:0) | 10 NADPH + 14 H+ + 5 Malonyl-CoA + 2-Methylbutyryl-CoA <-> 4 H2O + 10 NADP + 6 CoA + 5 CO2 + fa4 | cytosol | - | - | -
fatty-acid--CoA ligase (anteiso-C15:0) | ATP + CoA + fa4 <-> PPi + AMP + Anteiso-C15:0 CoA | cytosol | 6.2.1.3 | - | -
B-Ketoacyl Synthetase (Iso-C16:0) | 12 NADPH + 17 H+ + 6 Malonyl-CoA + Isobutyryl-CoA <-> 5 H2O + 12 NADP + 7 CoA + 6 CO2 + fa6 | cytosol | - | - | -
fatty-acid--CoA ligase (Iso-C16:0) | ATP + CoA + fa6 <-> PPi + AMP + Iso-C16:0 CoA | cytosol | 6.2.1.3 | - | -
Stearoyl-Coa:Malonyl-Coa C-Acyltransferase (Decarboxylating, Oxoacyl- And Enoyl-Reducing) | 2 NADPH + 3 H+ + Malonyl-CoA + strcoa -> H2O + 2 NADP + CoA + CO2 + Icosanoyl-CoA | cytosol | 2.3.1.119 | - | -
fatty acid synthase (n-C8:0), lumped reaction | 6 NADPH + Acetyl-CoA + 8 H+ + 3 Malonyl-CoA -> 2 H2O + 6 NADP + 4 CoA + 3 CO2 + octanoate | cytosol | - | - | -
fatty acid synthase (n-C10:0) | 2 NADPH + 3 H+ + Malonyl-CoA + octanoate -> H2O + 2 NADP + CoA + CO2 + Decanoate | cytosol | - | - | -
fatty acid synthase - tuberculostearic acid | 10 NADPH + 15 H+ + 4 Malonyl-CoA + D-methylmalonyl-CoA + octanoate <-> 5 H2O + 10 NADP + 5 CoA + 5 CO2 + 10-methylstearic acid | cytosol | - | - | -
RXN-5741 | ATP + octanoate + ACP <-> PPi + AMP + H+ + Octanoyl-ACP | cytosol | 6.2.1.20, 6.2.1.47 | - | -
Lignoceroyl-Coa Synthetase | ATP + CoA + 3 H+ + octanoate <-> PPi + AMP + capryloyl-CoA | cytosol | 6.2.1.3 | - | -
Aldehyde Dehydrogenase [Nad(P)+] | H2O + NADP + 1-Octanal <-> NADPH + 2 H+ + octanoate | cytosol | 1.2.1.5 | - | -
Aldehyde Dehydrogenase [Nad(P)+] | NADPH + octanoate -> H2O + NADP + 6 H+ + alpha-Tolualdehyde | cytosol | 1.2.1.5 | - | -
Styrene-oxide isomerase | Styrene oxide <-> alpha-Tolualdehyde | cytosol | 5.3.99.7 | - | -
SOI | 2-Phenyloxirane <-> alpha-Tolualdehyde | cytosol | 5.3.99.7 | - | -
phenylacetaldoxime hydrolase | NH3 + H2O2 + alpha-Tolualdehyde -> 2 H2O + H+ + (Z)-Phenylacetaldehyde oxime | cytosol | - | - | -
(Z)-phenylacetaldehyde-oxime,NADPH:oxygen oxidoreductase (addingcysteine) | NADPH + O2 + H+ + L-Cysteine + (Z)-Phenylacetaldehyde oxime -> 2 H2O + NADP + S-(Phenylacetothiohydroximoyl)-L-cysteine | cytosol | 1.14.-.- | - | -
RXN-4603 | 2 NADPH + O2 + L-Cysteine + (Z)-Phenylacetaldehyde oxime -> 2 H2O + 2 NADP + S-(Phenylacetothiohydroximoyl)-L-cysteine | cytosol | - | - | -
Aldehyde Dehydrogenase [Nad(P)+] | NADH + octanoate -> H2O + NAD + 6 H+ + alpha-Tolualdehyde | cytosol | 1.2.1.3, 1.2.1.5 | - | -
ALDEHYDE DEHYDROGENASE | NADH + octanoate -> H2O + NAD + 6 H+ + alpha-Tolualdehyde | cytosol | 1.2.1.3, 1.2.1.5 | - | -
Acyl-Homoserine-Lactone Acylase | H2O + N-(octanoyl)-L-homoserine lactone <-> octanoate + (3S)-2-oxotetrahydrofuran-3-aminium | cytosol | - | - | -
Acyl-Homoserine-Lactone Acylase | H2O + N-(3-oxo-dodecanoyl)-L-homoserine lactone <-> 3-Oxododecanoate + (3S)-2-oxotetrahydrofuran-3-aminium | cytosol | - | - | -
fatty acyl-CoA synthase (n-C8:0CoA), lumped reaction | 6 NADPH + Acetyl-CoA + 9 H+ + 3 Malonyl-CoA -> 3 H2O + 6 NADP + 3 CoA + 3 CO2 + Octanoyl-CoA | cytosol | - | - | -
Octanoyl-CoA:L-carnitine O-octanoyltransferase | Carnitine + Octanoyl-CoA <-> CoA + L-Octanoylcarnitine | cytosol | 2.3.1.137 | - | -
fatty-acid-CoA thioesterase (octanoate) | H2O + Octanoyl-CoA -> CoA + H+ + octanoate | cytosol | - | - | -
fatty acyl-CoA synthase (n-C10:0CoA) | 2 NADPH + 3 H+ + Malonyl-CoA + Octanoyl-CoA -> H2O + 2 NADP + CoA + CO2 + Decanoyl-CoA | cytosol | - | - | -
acyl-CoA dehydrogenase (decanoyl-CoA) | NAD + Decanoyl-CoA <-> NADH + H+ + (2E)-Decenoyl-CoA | cytosol | - | - | -
2,4-dienoyl-CoA reductase (NADPH) | NADP + (2E)-Decenoyl-CoA <-> NADPH + H+ + (2E,4Z)-deca-2,4-dienoyl-CoA | cytosol | 1.3.1.34 | - | -
2,4-dienoyl-CoA reductase (NADPH) | NADP + (2E)-Decenoyl-CoA <-> NADPH + H+ + (2E,4Z)-deca-2,4-dienoyl-CoA | cytosol | 1.3.1.34 | - | -
Decanoyl-Coa Hydrolase | H2O + Decanoyl-CoA -> CoA + H+ + Decanoate | cytosol | 3.1.2.2 | - | -
Decanoyl-Coa Hydrolase | H2O + Decanoyl-CoA -> CoA + H+ + Decanoate | cytosol | 3.1.2.2 | - | -
rxn42772_c | H+ + (S)-2-Aminobutanoate + Decanoyl-CoA <-> CoA + CO2 + (S)-3-aminotridecan-4-one | cytosol | - | - | -
rxn45217_c | Carnitine + Decanoyl-CoA <-> CoA + O-Decanoyl-L-carnitine | cytosol | - | - | -
rxn45332_c | H2O + 2 Decanoyl-CoA -> 2 CoA + H+ + (2R)-2-octyl-3-oxododecanoate | cytosol | - | - | -
rxn41552_c | NADP + (2R,3S)-2-octyl-3-hydroxydodecanoate <-> NADPH + H+ + (2R)-2-octyl-3-oxododecanoate | cytosol | - | - | -
fatty acid oxidation (octanoyl-CoA), peroxisomal | 3 H2O + 3 NAD + 3 O2 + 3 CoA + Octanoyl-CoA <-> 3 NADH + 4 Acetyl-CoA + 3 H2O2 + 3 H+ | cytosol | - | - | -
Acetyl-CoA:heparan-alpha-D-glucosaminide N-acetyltransferase | Acetyl-CoA + Heparan sulfate alpha-D-glucosaminide <-> CoA + H+ + Heparan sulfate N-acetyl-alpha-D-glucosaminide | cytosol | 2.3.1.78 | - | -
Acetyl-CoA:S-substituted L-cysteine N-acetyltransferase | Acetyl-CoA + R-S-Alanine <-> CoA + H+ + Mercapturonate | cytosol | 2.3.1.80 | - | -
acetyl-CoA:anthranilate acetyltransferase | Acetyl-CoA + Anthranilate -> CoA + N-Acetylanthranilate | cytosol | 2.3.1.118 | - | -
3-ketoacyl-CoA thiolase | CoA + 3-Oxostearoyl-CoA <-> Acetyl-CoA + Palmitoyl-CoA | cytosol | 2.3.1.16 | - | -
rhamanosyl-N-acetylglucosamyl-undecaprenyl diphosphate O-acetyltransferase (LPS O16 antigen biosynthesis) | Acetyl-CoA + rhamanosyl-N-acetylglucosamyl-undecaprenyl diphosphate <-> CoA + O-acetyl-rhamanosyl-N-acetylglucosamyl-undecaprenyl diphosphate | cytosol | - | - | -
glucosyltransferase I (LPS O16 antigen biosynthesis) | UDP-glucose + O-acetyl-rhamanosyl-N-acetylglucosamyl-undecaprenyl diphosphate <-> UDP + glucosyl-O-acetyl-rhamanosyl-N-acetylglucosamyl-undecaprenyl diphosphate | cytosol | - | - | -
galactofuranosyltransferase (LPS O16 antigen biosynthesis) | UDP-D-galacto-1,4-furanose + glucosyl-O-acetyl-rhamanosyl-N-acetylglucosamyl-undecaprenyl diphosphate <-> UDP + galactofuranosyl-glucosyl-O-acetyl-rhamanosyl-N-acetylglucosamyl-undecaprenyl diphosphate | cytosol | - | - | -
glucosyltransferase II (LPS O16 antigen biosynthesis) | UDP-glucose + galactofuranosyl-glucosyl-O-acetyl-rhamanosyl-N-acetylglucosamyl-undecaprenyl diphosphate <-> UDP + O16 antigen undecaprenyl diphosphate | cytosol | - | - | -
Spermidine acetyltransferase (N8) | Acetyl-CoA + Spermidine -> CoA + H+ + N8-Acetylspermidine | cytosol | 2.3.1.57 | - | -
N8-Acetylspermidine:Oxygen Oxidoreductase (Propane-1,3-Diamine-Forming) | H2O + O2 + N8-Acetylspermidine -> H2O2 + 1,3-Propanediamine + N4-Acetylaminobutanal | cytosol | 1.5.3.15 | - | -
Spermidine:Eif5A-Lysine 4-Aminobutyltransferase (Propane-1,3-Diamine-Forming) | Spermidine + [enzyme]-lysine <-> 1,3-Propanediamine + [eIF5A-precursor]-deoxyhypusine | cytosol | 2.5.1.46 | - | -
Dehydrospermidine:[Enzyme]-Lysine N-4-Aminobutylidenetransferase | [enzyme]-lysine + Dehydrospermidine <-> 1,3-Propanediamine + N-(4-Aminobutylidene)-[enzyme]-lysine | cytosol | 2.5.1.46 | - | -
1,3-diaminopropane oxidase | H2O + O2 + 1,3-Propanediamine <-> NH3 + H2O2 + H+ + 3-aminopropanaldehyde | cytosol | - | - | -
3-aminopropanaldehyde dehydrogenase | H2O + NAD + 3-aminopropanaldehyde <-> NADH + H+ + beta-Alanine | cytosol | - | - | -
Nalpha-(beta-alanyl)-L-histidine hydrolase | H2O + L-Carnosine <-> beta-Alanine + L-Histidine | cytosol | - | - | -
beta-aminopropionitrile aminohydrolase | NH3 + beta-Alanine <-> 2 H2O + 3-Aminopropiononitrile | cytosol | - | - | -
Histidine dipeptidase | H2O + L-Carnosine <-> beta-Alanine + L-Histidine | cytosol | - | - | -
rxn41113_c | ATP + beta-Alanine + Pantoate -> ADP + Phosphate + H+ + PAN | cytosol | 6.3.2.44 | - | -
OA-6129-C amidohydrolase | H2O + OA-6129 C <-> PAN + Deacetyl MM 17880 | cytosol | - | - | -
acetyl-CoA:deacetyl-MM17880 N-acetyltransferase | Acetyl-CoA + Deacetyl MM 17880 -> CoA + H+ + Epithienamycin F | cytosol | - | - | -
epithienamycin-F,2-oxoglutarate:oxygen oxidoreductase (dehydrating) | O2 + 2-Oxoglutarate + Epithienamycin F -> H2O + CO2 + Succinate + MM13902 | cytosol | - | - | -
L-Histidinol:NAD+ oxidoreductase | H2O + 2 NAD + L-Histidinol <-> 2 NADH + 3 H+ + L-Histidine | cytosol | 1.1.1.23 | - | -
L-Histidinal:NAD+ oxidoreductase | H2O + 2 NAD + L-Histidinal <-> 2 NADH + H+ + L-Histidine | cytosol | 1.1.1.23, 1.1.1.24 | - | -
L-amino acid ligase (ser-his) | ATP + L-Serine + L-Histidine <-> ADP + Phosphate + H+ + Ser-His | cytosol | - | - | -
beta-Ala-His dipeptidase | H2O + a dipeptide with a C-terminal L-histidine <-> L-Histidine + Amino-Acids-20 | cytosol | 3.4.13.20 | - | -
Histidine Acetyltransferase | Acetyl-CoA + L-Histidine -> CoA + H+ + (2S)-2-acetamido-3-(1H-imidazol-5-yl)propanoate | cytosol | 2.3.1.33 | - | -
Histidinol dehydrogenase | H2O + 2 NAD + L-Histidinol <-> 2 NADH + 3 H+ + L-Histidine | cytosol | 1.1.1.23 | - | -
rxn41611_c | O2 + L-Cysteine + L-Histidine <-> H2O + (2R)-2-azaniumyl-3-({4-[(2S)-2-azaniumyl-2-carboxylatoethyl]-1H-imidazol-5-yl}sulfinyl)propanoate | cytosol | 1.14.99.52 | - | -
rxn43293_c | S-Adenosyl-L-methionine + L-Histidine <-> H+ + 5-Methylthioadenosine + (2S)-2-amino-4-{[(1S)-1-carboxy-2-(1H-imidazol-4-yl)ethyl]amino}butanoate | cytosol | - | - | -